Biotin metabolism - Mycobacterium sp. djl-10
KEGG pathway myj00780
Organism: Mycobacterium sp. djl-10 (Prokaryotes > Bacteria > Actinomycetota > Mycobacterium)
Genes are placed on KEGG's reference pathway by orthology. The organism may not use every step.
Only part of this genome's gene assignments is listed here.
Class: Metabolism > Metabolism of cofactors and vitamins

Reactions
- 3-Ketoglutaryl-[acp] methyl ester => 3-Hydroxyglutaryl-[acp] methyl ester. 3-Ketoglutaryl-[acp] methyl ester + NADPH + H+ <=> 3-Hydroxyglutaryl-[acp] methyl ester + NADP+ (R10116, EC 1.1.1.100). Catalysed by 3-oxoacyl-[acyl-carrier protein] reductase: BCA37_02725.
- 3-Ketopimeloyl-[acp] methyl ester => 3-Hydroxypimeloyl-[acp] methyl ester. 3-Ketopimeloyl-[acp] methyl ester + NADPH + H+ <=> 3-Hydroxypimeloyl-[acp] methyl ester + NADP+ (R10120, EC 1.1.1.100). Catalysed by 3-oxoacyl-[acyl-carrier protein] reductase: BCA37_02725.
- 8-Amino-7-oxononanoate => 7,8-Diaminononanoate. S-Adenosyl-L-methionine + 8-Amino-7-oxononanoate <=> S-Adenosyl-4-methylthio-2-oxobutanoate + 7,8-Diaminononanoate (R03231, EC 2.6.1.62). Catalysed by adenosylmethionine---8-amino-7-oxononanoate aminotransferase: BCA37_14720.

Modules complete in this genome
- Biotin biosynthesis, pimeloyl-ACP/CoA => biotin (M00123)
